Lipopolysaccharide Biosynthesis / Recycling in Curtobacterium flaccumfaciens UCD AKU
Subsystem of EMBL GEMs Curtobacterium flaccumfaciens UCD AKU, a genome-scale metabolic model of Curtobacterium flaccumfaciens UCD AKU. It holds 4 reactions.
The model file names no subsystems; reactions are grouped by the subsystem or pathway that their identifiers have in BiGG, VMH, KEGG or MetaCyc, so a group may be only a fragment of its pathway.

reaction | equation | compartment | EC | gene rule | PMID
OGLT: Galactosyltransferase LPS O antigen biosynthesis | Undecaprenyl phosphate + UDPgalactose -> UMP + Undecaprenyl-diphosphate-galactose | cytosol | - | - | -
ORLT: Rhamnosyl transferase LPS O antigen biosynthesis | DTDP-L-rhamnose + Undecaprenyl-diphosphate-galactose -> DTDP + H+ + Undecaprenyl-diphosphate-galactose-rhamnose | cytosol | - | - | -
OMLT: Mannosyl transferase LPS O antigen biosynthesis | GDP-D-mannose + Undecaprenyl-diphosphate-galactose-rhamnose -> GDP + H+ + Undecaprenyl-diphosphate-galactose-rhamnose-mannose | cytosol | - | - | -
OALT: Abequosyl transferase LPS O antigen biosynthesis | Undecaprenyl-diphosphate-galactose-rhamnose-mannose + CDP-abequose -> CDP + H+ + Undecaprenyl diphosphate galactose-rhamnose-mannose-abequose | cytosol | - | - | -